Pathway: Fatty acid metabolism - Flavobacterium humidisoli
KEGG pathway fhu01212
Organism: Flavobacterium humidisoli (Prokaryotes > Bacteria > Bacteroidota > Flavobacterium)
Projected from a reference pathway through KEGG orthologs, so not all of it need apply to this organism.
Class: Pathway map

## Fatty acid biosynthesis, elongation (module M00083, complete in this genome)
1) Acetyl-[acyl-carrier protein] + Malonyl-[acyl-carrier protein] => Acetoacetyl-[acp]. Acetyl-[acyl-carrier protein] + Malonyl-[acyl-carrier protein] <=> Acetoacetyl-[acp] + CO2 + Acyl-carrier protein (R04355, EC 2.3.1.179, 2.3.1.41). Catalysed by 3-oxoacyl-[acyl-carrier-protein] synthase I: M0M44_05625, M0M44_05645, M0M44_05710, M0M44_18445; 3-oxoacyl-[acyl-carrier-protein] synthase II: fabF (M0M44_05940).
2) Acetoacetyl-[acp] => (3R)-3-Hydroxybutanoyl-[acyl-carrier protein]. (3R)-3-Hydroxybutanoyl-[acyl-carrier protein] + NADP+ <=> Acetoacetyl-[acp] + NADPH + H+ (R04533, EC 1.1.1.100). Catalysed by 3-oxoacyl-[acyl-carrier protein] reductase: fabG (M0M44_05715), fabG (M0M44_17165).
3) (3R)-3-Hydroxybutanoyl-[acyl-carrier protein] => But-2-enoyl-[acyl-carrier protein]. (3R)-3-Hydroxybutanoyl-[acyl-carrier protein] <=> But-2-enoyl-[acyl-carrier protein] + H2O (R04428, EC 4.2.1.59). Catalysed by 3-hydroxyacyl-[acyl-carrier-protein] dehydratase: M0M44_05590, M0M44_15760, M0M44_18440; UDP-3-O-[3-hydroxymyristoyl] N-acetylglucosamine deacetylase / 3-hydroxyacyl-[acyl-carrier-protein] dehydratase: M0M44_17095.
4) But-2-enoyl-[acyl-carrier protein] => Butyryl-[acp]. Butyryl-[acp] + NAD+ <=> But-2-enoyl-[acyl-carrier protein] + NADH + H+ (R04429, EC 1.3.1.9). Catalysed by enoyl-[acyl-carrier protein] reductase / trans-2-enoyl-CoA reductase (NAD+): M0M44_15015; enoyl-[acyl-carrier protein] reductase II: M0M44_13440.
5) Butyryl-[acp] + Malonyl-[acyl-carrier protein] => 3-Oxohexanoyl-[acp]. Butyryl-[acp] + Malonyl-[acyl-carrier protein] <=> 3-Oxohexanoyl-[acp] + CO2 + Acyl-carrier protein (R04952, EC 2.3.1.179, 2.3.1.41). Catalysed by 3-oxoacyl-[acyl-carrier-protein] synthase I: M0M44_05625, M0M44_05645, M0M44_05710, M0M44_18445; 3-oxoacyl-[acyl-carrier-protein] synthase II: fabF.
6) 3-Oxohexanoyl-[acp] => (3R)-3-Hydroxyhexanoyl-[acyl-carrier protein]. (3R)-3-Hydroxyhexanoyl-[acyl-carrier protein] + NADP+ <=> 3-Oxohexanoyl-[acp] + NADPH + H+ (R04953, EC 1.1.1.100). Catalysed by 3-oxoacyl-[acyl-carrier protein] reductase: fabG.
7) (3R)-3-Hydroxyhexanoyl-[acyl-carrier protein] => trans-Hex-2-enoyl-[acp]. (3R)-3-Hydroxyhexanoyl-[acyl-carrier protein] <=> trans-Hex-2-enoyl-[acp] + H2O (R04954, EC 4.2.1.59). Catalysed by 3-hydroxyacyl-[acyl-carrier-protein] dehydratase: M0M44_05590, M0M44_15760, M0M44_18440; UDP-3-O-[3-hydroxymyristoyl] N-acetylglucosamine deacetylase / 3-hydroxyacyl-[acyl-carrier-protein] dehydratase: M0M44_17095.
8) trans-Hex-2-enoyl-[acp] => Hexanoyl-[acp]. Hexanoyl-[acp] + NAD+ <=> trans-Hex-2-enoyl-[acp] + NADH + H+ (R04955, EC 1.3.1.9). Catalysed by enoyl-[acyl-carrier protein] reductase / trans-2-enoyl-CoA reductase (NAD+): M0M44_15015; enoyl-[acyl-carrier protein] reductase II: M0M44_13440.
9) Hexanoyl-[acp] + Malonyl-[acyl-carrier protein] => 3-Oxooctanoyl-[acp]. Hexanoyl-[acp] + Malonyl-[acyl-carrier protein] <=> 3-Oxooctanoyl-[acp] + CO2 + Acyl-carrier protein (R04957, EC 2.3.1.179, 2.3.1.41). Catalysed by 3-oxoacyl-[acyl-carrier-protein] synthase I: M0M44_05625, M0M44_05645, M0M44_05710, M0M44_18445; 3-oxoacyl-[acyl-carrier-protein] synthase II: fabF.
10) 3-Oxooctanoyl-[acp] => (3R)-3-Hydroxyoctanoyl-[acyl-carrier protein]. (3R)-3-Hydroxyoctanoyl-[acyl-carrier protein] + NADP+ <=> 3-Oxooctanoyl-[acp] + NADPH + H+ (R04536, EC 1.1.1.100). Catalysed by 3-oxoacyl-[acyl-carrier protein] reductase: fabG.
11) (3R)-3-Hydroxyoctanoyl-[acyl-carrier protein] => trans-Oct-2-enoyl-[acp]. (3R)-3-Hydroxyoctanoyl-[acyl-carrier protein] <=> trans-Oct-2-enoyl-[acp] + H2O (R04537, EC 4.2.1.59). Catalysed by 3-hydroxyacyl-[acyl-carrier-protein] dehydratase: M0M44_05590, M0M44_15760, M0M44_18440; UDP-3-O-[3-hydroxymyristoyl] N-acetylglucosamine deacetylase / 3-hydroxyacyl-[acyl-carrier-protein] dehydratase: M0M44_17095.
12) trans-Oct-2-enoyl-[acp] => Octanoyl-[acp]. Octanoyl-[acp] + NAD+ <=> trans-Oct-2-enoyl-[acp] + NADH + H+ (R04958, EC 1.3.1.9). Catalysed by enoyl-[acyl-carrier protein] reductase / trans-2-enoyl-CoA reductase (NAD+): M0M44_15015; enoyl-[acyl-carrier protein] reductase II: M0M44_13440.
13) Octanoyl-[acp] + Malonyl-[acyl-carrier protein] => 3-Oxodecanoyl-[acp]. Octanoyl-[acp] + Malonyl-[acyl-carrier protein] <=> 3-Oxodecanoyl-[acp] + CO2 + Acyl-carrier protein (R04960, EC 2.3.1.179, 2.3.1.41). Catalysed by 3-oxoacyl-[acyl-carrier-protein] synthase I: M0M44_05625, M0M44_05645, M0M44_05710, M0M44_18445; 3-oxoacyl-[acyl-carrier-protein] synthase II: fabF.
14) 3-Oxodecanoyl-[acp] => (3R)-3-Hydroxydecanoyl-[acyl-carrier protein]. (3R)-3-Hydroxydecanoyl-[acyl-carrier protein] + NADP+ <=> 3-Oxodecanoyl-[acp] + NADPH (R04534, EC 1.1.1.100). Catalysed by 3-oxoacyl-[acyl-carrier protein] reductase: fabG.
15) (3R)-3-Hydroxydecanoyl-[acyl-carrier protein] => trans-Dec-2-enoyl-[acp]. (3R)-3-Hydroxydecanoyl-[acyl-carrier protein] <=> trans-Dec-2-enoyl-[acp] + H2O (R04535, EC 4.2.1.59). Catalysed by 3-hydroxyacyl-[acyl-carrier-protein] dehydratase: M0M44_05590, M0M44_15760, M0M44_18440; UDP-3-O-[3-hydroxymyristoyl] N-acetylglucosamine deacetylase / 3-hydroxyacyl-[acyl-carrier-protein] dehydratase: M0M44_17095.
16) trans-Dec-2-enoyl-[acp] => Decanoyl-[acp]. Decanoyl-[acp] + NAD+ <=> trans-Dec-2-enoyl-[acp] + NADH + H+ (R04961, EC 1.3.1.9). Catalysed by enoyl-[acyl-carrier protein] reductase / trans-2-enoyl-CoA reductase (NAD+): M0M44_15015; enoyl-[acyl-carrier protein] reductase II: M0M44_13440.
17) Decanoyl-[acp] + Malonyl-[acyl-carrier protein] => 3-Oxododecanoyl-[acp]. Decanoyl-[acp] + Malonyl-[acyl-carrier protein] <=> 3-Oxododecanoyl-[acp] + CO2 + Acyl-carrier protein (R04963, EC 2.3.1.179, 2.3.1.41). Catalysed by 3-oxoacyl-[acyl-carrier-protein] synthase I: M0M44_05625, M0M44_05645, M0M44_05710, M0M44_18445; 3-oxoacyl-[acyl-carrier-protein] synthase II: fabF.
18) 3-Oxododecanoyl-[acp] => (3R)-3-Hydroxydodecanoyl-[acyl-carrier protein]. (3R)-3-Hydroxydodecanoyl-[acyl-carrier protein] + NADP+ <=> 3-Oxododecanoyl-[acp] + NADPH + H+ (R04964, EC 1.1.1.100). Catalysed by 3-oxoacyl-[acyl-carrier protein] reductase: fabG.
19) (3R)-3-Hydroxydodecanoyl-[acyl-carrier protein] => trans-Dodec-2-enoyl-[acp]. (3R)-3-Hydroxydodecanoyl-[acyl-carrier protein] <=> trans-Dodec-2-enoyl-[acp] + H2O (R04965, EC 4.2.1.59). Catalysed by 3-hydroxyacyl-[acyl-carrier-protein] dehydratase: M0M44_05590, M0M44_15760, M0M44_18440; UDP-3-O-[3-hydroxymyristoyl] N-acetylglucosamine deacetylase / 3-hydroxyacyl-[acyl-carrier-protein] dehydratase: M0M44_17095.
20) trans-Dodec-2-enoyl-[acp] => Dodecanoyl-[acyl-carrier protein]. Dodecanoyl-[acyl-carrier protein] + NAD+ <=> trans-Dodec-2-enoyl-[acp] + NADH + H+ (R04724, EC 1.3.1.9). Catalysed by enoyl-[acyl-carrier protein] reductase / trans-2-enoyl-CoA reductase (NAD+): M0M44_15015; enoyl-[acyl-carrier protein] reductase II: M0M44_13440.
21) Dodecanoyl-[acyl-carrier protein] + Malonyl-[acyl-carrier protein] => 3-Oxotetradecanoyl-[acp]. Dodecanoyl-[acyl-carrier protein] + Malonyl-[acyl-carrier protein] <=> 3-Oxotetradecanoyl-[acp] + CO2 + Acyl-carrier protein (R04726, EC 2.3.1.179, 2.3.1.41). Catalysed by 3-oxoacyl-[acyl-carrier-protein] synthase I: M0M44_05625, M0M44_05645, M0M44_05710, M0M44_18445; 3-oxoacyl-[acyl-carrier-protein] synthase II: fabF.
22) 3-Oxotetradecanoyl-[acp] => (3R)-3-Hydroxytetradecanoyl-[acyl-carrier protein]. (3R)-3-Hydroxytetradecanoyl-[acyl-carrier protein] + NADP+ <=> 3-Oxotetradecanoyl-[acp] + NADPH + H+ (R04566, EC 1.1.1.100). Catalysed by 3-oxoacyl-[acyl-carrier protein] reductase: fabG.
23) (3R)-3-Hydroxytetradecanoyl-[acyl-carrier protein] => trans-Tetradec-2-enoyl-[acp]. (3R)-3-Hydroxytetradecanoyl-[acyl-carrier protein] <=> trans-Tetradec-2-enoyl-[acp] + H2O (R04568, EC 4.2.1.59). Catalysed by 3-hydroxyacyl-[acyl-carrier-protein] dehydratase: M0M44_05590, M0M44_15760, M0M44_18440; UDP-3-O-[3-hydroxymyristoyl] N-acetylglucosamine deacetylase / 3-hydroxyacyl-[acyl-carrier-protein] dehydratase: M0M44_17095.
24) trans-Tetradec-2-enoyl-[acp] => Tetradecanoyl-[acp]. Tetradecanoyl-[acp] + NAD+ <=> trans-Tetradec-2-enoyl-[acp] + NADH + H+ (R04966, EC 1.3.1.9). Catalysed by enoyl-[acyl-carrier protein] reductase / trans-2-enoyl-CoA reductase (NAD+): M0M44_15015; enoyl-[acyl-carrier protein] reductase II: M0M44_13440.
25) Tetradecanoyl-[acp] + Malonyl-[acyl-carrier protein] => 3-Oxohexadecanoyl-[acp]. Tetradecanoyl-[acp] + Malonyl-[acyl-carrier protein] <=> 3-Oxohexadecanoyl-[acp] + CO2 + Acyl-carrier protein (R04968, EC 2.3.1.179, 2.3.1.41). Catalysed by 3-oxoacyl-[acyl-carrier-protein] synthase I: M0M44_05625, M0M44_05645, M0M44_05710, M0M44_18445; 3-oxoacyl-[acyl-carrier-protein] synthase II: fabF.
26) 3-Oxohexadecanoyl-[acp] => (3R)-3-Hydroxypalmitoyl-[acyl-carrier protein]. (3R)-3-Hydroxypalmitoyl-[acyl-carrier protein] + NADP+ <=> 3-Oxohexadecanoyl-[acp] + NADPH + H+ (R04543, EC 1.1.1.100). Catalysed by 3-oxoacyl-[acyl-carrier protein] reductase: fabG.
27) (3R)-3-Hydroxypalmitoyl-[acyl-carrier protein] => trans-Hexadec-2-enoyl-[acp]. (3R)-3-Hydroxypalmitoyl-[acyl-carrier protein] <=> trans-Hexadec-2-enoyl-[acp] + H2O (R04544, EC 4.2.1.59). Catalysed by 3-hydroxyacyl-[acyl-carrier-protein] dehydratase: M0M44_05590, M0M44_15760, M0M44_18440; UDP-3-O-[3-hydroxymyristoyl] N-acetylglucosamine deacetylase / 3-hydroxyacyl-[acyl-carrier-protein] dehydratase: M0M44_17095.
28) trans-Hexadec-2-enoyl-[acp] => Hexadecanoyl-[acp]. Hexadecanoyl-[acp] + NAD+ <=> trans-Hexadec-2-enoyl-[acp] + NADH + H+ (R04969, EC 1.3.1.9). Catalysed by enoyl-[acyl-carrier protein] reductase / trans-2-enoyl-CoA reductase (NAD+): M0M44_15015; enoyl-[acyl-carrier protein] reductase II: M0M44_13440.

## Fatty acid biosynthesis, initiation (module M00082, complete in this genome)
1) Acetyl-CoA => Malonyl-CoA. ATP + Acetyl-CoA + HCO3- <=> ADP + Orthophosphate + Malonyl-CoA (R00742, EC 6.4.1.2). Catalysed by acetyl-CoA carboxylase, biotin carboxylase subunit: accC (M0M44_03425); acetyl-CoA carboxylase carboxyl transferase subunit alpha: M0M44_00220; acetyl-CoA carboxylase carboxyl transferase subunit beta: accD (M0M44_07540); acetyl-CoA carboxylase biotin carboxyl carrier protein: accB (M0M44_03430).
2) Malonyl-CoA => Malonyl-[acyl-carrier protein]. Malonyl-CoA + Acyl-carrier protein <=> CoA + Malonyl-[acyl-carrier protein] (R01626, EC 2.3.1.39). Catalysed by [acyl-carrier-protein] S-malonyltransferase: fabD (M0M44_08950).
3) From the substrate of step 1: Acetyl-CoA => Acetyl-[acyl-carrier protein]. Reaction R01624. No gene is listed for this step.
4) Acetyl-[acyl-carrier protein] + Malonyl-[acyl-carrier protein] => Acetoacetyl-[acp]. Reaction R04355 (M0M44_05625, M0M44_05645, M0M44_05710, M0M44_18445, fabF), as in step 1 of module M00083.
Alternative to steps 3-4: Acetyl-CoA + Malonyl-[acyl-carrier protein] => Acetoacetyl-[acp]. Acetyl-CoA + Malonyl-[acyl-carrier protein] <=> Acetoacetyl-[acp] + CoA + CO2 (R10707, EC 2.3.1.180). Catalysed by 3-oxoacyl-[acyl-carrier-protein] synthase III: M0M44_01285, M0M44_02175, M0M44_03435, M0M44_05690, M0M44_16225.

## beta-Oxidation (module M00087, partly present)
1) Palmitoyl-CoA => trans-Hexadec-2-enoyl-CoA. Palmitoyl-CoA + FAD <=> trans-Hexadec-2-enoyl-CoA + FADH2 (R01279, EC 1.3.3.6). Catalysed by acyl-CoA oxidase: M0M44_15345.
2) trans-Hexadec-2-enoyl-CoA <=> (S)-3-Hydroxyhexadecanoyl-CoA. Reaction R04738. No gene is listed for this step.
3) (S)-3-Hydroxyhexadecanoyl-CoA <=> 3-Oxopalmitoyl-CoA. (S)-3-Hydroxyhexadecanoyl-CoA + NAD+ <=> 3-Oxopalmitoyl-CoA + NADH + H+ (R04737, EC 1.1.1.35). Catalysed by 3-hydroxyacyl-CoA dehydrogenase: M0M44_22105.
4) 3-Oxopalmitoyl-CoA <=> Tetradecanoyl-CoA + Acetyl-CoA. Tetradecanoyl-CoA + Acetyl-CoA <=> CoA + 3-Oxopalmitoyl-CoA (R03991, EC 2.3.1.16). Catalysed by acetyl-CoA acyltransferase: M0M44_22110.
5) Tetradecanoyl-CoA => trans-Tetradec-2-enoyl-CoA. Tetradecanoyl-CoA + FAD <=> trans-Tetradec-2-enoyl-CoA + FADH2 (R03990, EC 1.3.3.6). Catalysed by acyl-CoA oxidase: M0M44_15345.
6) trans-Tetradec-2-enoyl-CoA <=> (S)-3-Hydroxytetradecanoyl-CoA. Reaction R04740. No gene is listed for this step.
7) (S)-3-Hydroxytetradecanoyl-CoA <=> 3-Oxotetradecanoyl-CoA. (S)-3-Hydroxytetradecanoyl-CoA + NAD+ <=> 3-Oxotetradecanoyl-CoA + NADH (R04739, EC 1.1.1.35). Catalysed by 3-hydroxyacyl-CoA dehydrogenase: M0M44_22105.
8) 3-Oxotetradecanoyl-CoA <=> Lauroyl-CoA + Acetyl-CoA. Lauroyl-CoA + Acetyl-CoA <=> CoA + 3-Oxotetradecanoyl-CoA (R03858, EC 2.3.1.16). Catalysed by acetyl-CoA acyltransferase: M0M44_22110.
9) Lauroyl-CoA => 2-trans-Dodecenoyl-CoA. Lauroyl-CoA + FAD <=> 2-trans-Dodecenoyl-CoA + FADH2 (R03857, EC 1.3.3.6). Catalysed by acyl-CoA oxidase: M0M44_15345.
10) 2-trans-Dodecenoyl-CoA <=> (S)-3-Hydroxydodecanoyl-CoA. Reaction R04170. No gene is listed for this step.
11) (S)-3-Hydroxydodecanoyl-CoA <=> 3-Oxododecanoyl-CoA. (S)-3-Hydroxydodecanoyl-CoA + NAD+ <=> 3-Oxododecanoyl-CoA + NADH + H+ (R04741, EC 1.1.1.35). Catalysed by 3-hydroxyacyl-CoA dehydrogenase: M0M44_22105.
12) 3-Oxododecanoyl-CoA <=> Decanoyl-CoA + Acetyl-CoA. Decanoyl-CoA + Acetyl-CoA <=> CoA + 3-Oxododecanoyl-CoA (R04742, EC 2.3.1.16). Catalysed by acetyl-CoA acyltransferase: M0M44_22110.
13) Decanoyl-CoA => trans-Dec-2-enoyl-CoA. Decanoyl-CoA + FAD <=> trans-Dec-2-enoyl-CoA + FADH2 (R04754, EC 1.3.3.6). Catalysed by acyl-CoA oxidase: M0M44_15345.
14) trans-Dec-2-enoyl-CoA <=> (S)-Hydroxydecanoyl-CoA. Reaction R04744. No gene is listed for this step.
15) (S)-Hydroxydecanoyl-CoA <=> 3-Oxodecanoyl-CoA. (S)-Hydroxydecanoyl-CoA + NAD+ <=> 3-Oxodecanoyl-CoA + NADH + H+ (R04743, EC 1.1.1.35). Catalysed by 3-hydroxyacyl-CoA dehydrogenase: M0M44_22105.
16) 3-Oxodecanoyl-CoA <=> Octanoyl-CoA + Acetyl-CoA. Octanoyl-CoA + Acetyl-CoA <=> CoA + 3-Oxodecanoyl-CoA (R03778, EC 2.3.1.16). Catalysed by acetyl-CoA acyltransferase: M0M44_22110.
17) Octanoyl-CoA => trans-Oct-2-enoyl-CoA. Octanoyl-CoA + FAD <=> trans-Oct-2-enoyl-CoA + FADH2 (R03777, EC 1.3.3.6). Catalysed by acyl-CoA oxidase: M0M44_15345.
18) trans-Oct-2-enoyl-CoA <=> (S)-3-Hydroxyoctanoyl-CoA. Reaction R04746. No gene is listed for this step.
19) (S)-3-Hydroxyoctanoyl-CoA <=> 3-Oxooctanoyl-CoA. (S)-3-Hydroxyoctanoyl-CoA + NAD+ <=> 3-Oxooctanoyl-CoA + NADH + H+ (R04745, EC 1.1.1.35). Catalysed by 3-hydroxyacyl-CoA dehydrogenase: M0M44_22105.
20) 3-Oxooctanoyl-CoA <=> Hexanoyl-CoA + Acetyl-CoA. Hexanoyl-CoA + Acetyl-CoA <=> CoA + 3-Oxooctanoyl-CoA (R04747, EC 2.3.1.16). Catalysed by acetyl-CoA acyltransferase: M0M44_22110.
21) Hexanoyl-CoA => trans-Hex-2-enoyl-CoA. Hexanoyl-CoA + FAD <=> trans-Hex-2-enoyl-CoA + FADH2 (R04751, EC 1.3.3.6). Catalysed by acyl-CoA oxidase: M0M44_15345.
22) trans-Hex-2-enoyl-CoA <=> (S)-Hydroxyhexanoyl-CoA. Reaction R04749. No gene is listed for this step.
23) (S)-Hydroxyhexanoyl-CoA <=> 3-Oxohexanoyl-CoA. (S)-Hydroxyhexanoyl-CoA + NAD+ <=> 3-Oxohexanoyl-CoA + NADH + H+ (R04748, EC 1.1.1.35). Catalysed by 3-hydroxyacyl-CoA dehydrogenase: M0M44_22105.
24) 3-Oxohexanoyl-CoA <=> Butanoyl-CoA + Acetyl-CoA. Acetyl-CoA + Butanoyl-CoA <=> CoA + 3-Oxohexanoyl-CoA (R01177, EC 2.3.1.16, 2.3.1.9). Catalysed by acetyl-CoA C-acetyltransferase: M0M44_15635, M0M44_21400; acetyl-CoA acyltransferase: M0M44_22110.
25) Butanoyl-CoA <=> Crotonoyl-CoA. Butanoyl-CoA + FAD <=> FADH2 + Crotonoyl-CoA (R01175, EC 1.3.3.6). Catalysed by acyl-CoA oxidase: M0M44_15345.
26) Crotonoyl-CoA <=> (S)-3-Hydroxybutanoyl-CoA. Reaction R03026. No gene is listed for this step.
27) (S)-3-Hydroxybutanoyl-CoA <=> Acetoacetyl-CoA. (S)-3-Hydroxybutanoyl-CoA + NAD+ <=> Acetoacetyl-CoA + NADH + H+ (R01975, EC 1.1.1.35). Catalysed by 3-hydroxyacyl-CoA dehydrogenase: M0M44_22105.
28) Acetoacetyl-CoA <=> Acetyl-CoA. 2 Acetyl-CoA <=> CoA + Acetoacetyl-CoA (R00238, EC 2.3.1.16, 2.3.1.9). Catalysed by acetyl-CoA C-acetyltransferase: M0M44_15635, M0M44_21400; acetyl-CoA acyltransferase: M0M44_22110.

## Further reactions
(6Z,9Z,12Z,15Z,18Z,21Z)-Tetracosahexaenoyl-CoA => (2E,6Z,9Z,12Z,15Z,18Z,21Z)-Tetracosaheptaenoyl-CoA. (6Z,9Z,12Z,15Z,18Z,21Z)-Tetracosahexaenoyl-CoA + Oxygen <=> (2E,6Z,9Z,12Z,15Z,18Z,21Z)-Tetracosaheptaenoyl-CoA + Hydrogen peroxide (R07934, EC 1.3.3.6). Catalysed by acyl-CoA oxidase: M0M44_15345.
(6Z,9Z,12Z,15Z,18Z)-Tetracosapentaenoyl-CoA => (2E,6Z,9Z,12Z,15Z,18Z)-Tetracosahexaenoyl-CoA. (6Z,9Z,12Z,15Z,18Z)-Tetracosapentaenoyl-CoA + Oxygen <=> (2E,6Z,9Z,12Z,15Z,18Z)-Tetracosahexaenoyl-CoA + Hydrogen peroxide (R07950, EC 1.3.3.6). Catalysed by acyl-CoA oxidase: M0M44_15345.
Hexadecanoic acid => Palmitoyl-CoA. ATP + Hexadecanoic acid + CoA <=> AMP + Palmitoyl-CoA + Diphosphate (R01280, EC 6.2.1.3). Catalysed by long-chain-fatty-acid---CoA ligase: M0M44_21960.
Hexadecanoyl-[acp] => 3-Oxostearoyl-[acp]. Hexadecanoyl-[acp] + Malonyl-[acyl-carrier protein] <=> 3-Oxostearoyl-[acp] + Acyl-carrier protein + CO2 (R07762, EC 2.3.1.179, 2.3.1.41). Catalysed by 3-oxoacyl-[acyl-carrier-protein] synthase I: M0M44_05625, M0M44_05645, M0M44_05710, M0M44_18445; 3-oxoacyl-[acyl-carrier-protein] synthase II: fabF.
3-Oxostearoyl-[acp] => (3R)-3-Hydroxyoctadecanoyl-[acyl-carrier protein]. 3-Oxostearoyl-[acp] + NADPH + H+ <=> (3R)-3-Hydroxyoctadecanoyl-[acyl-carrier protein] + NADP+ (R07763, EC 1.1.1.100). Catalysed by 3-oxoacyl-[acyl-carrier protein] reductase: fabG.
(3R)-3-Hydroxyoctadecanoyl-[acyl-carrier protein] => (2E)-Octadecenoyl-[acp]. (3R)-3-Hydroxyoctadecanoyl-[acyl-carrier protein] <=> (2E)-Octadecenoyl-[acp] + H2O (R07764, EC 2.3.1.-, 4.2.1.-). Catalysed by 3-hydroxyacyl-[acyl-carrier-protein] dehydratase: M0M44_05590, M0M44_15760, M0M44_18440.
(2E)-Octadecenoyl-[acp] => Octadecanoyl-[acyl-carrier protein]. (2E)-Octadecenoyl-[acp] + NADH + H+ <=> Octadecanoyl-[acyl-carrier protein] + NAD+ (R07765, EC 1.3.1.9). Catalysed by enoyl-[acyl-carrier protein] reductase II: M0M44_13440.
Links Octadecanoyl-[acyl-carrier protein] and Oleoyl-[acyl-carrier protein]. Octadecanoyl-[acyl-carrier protein] + 2 Reduced ferredoxin + Oxygen + 2 H+ <=> Oleoyl-[acyl-carrier protein] + 2 Oxidized ferredoxin + 2 H2O (R03370, EC 1.14.19.2). Catalysed by acyl-[acyl-carrier protein] desaturase: M0M44_05005.

## Modules complete in this genome
beta-Oxidation, acyl-CoA synthesis (M00086)
Fatty acid biosynthesis, initiation (M00082)
Fatty acid biosynthesis, elongation (M00083)
